Pathway: Nucleotide metabolism - Corynebacterium diphtheriae NCTC 13129
KEGG pathway cdi01232
Organism: Corynebacterium diphtheriae NCTC 13129 (Prokaryotes > Bacteria > Actinomycetota > Corynebacterium)
Derived from the reference map by orthology, which does not show that the pathway is active here.
Class: Pathway map

Deoxyribonucleotide biosynthesis, ADP/GDP/CDP/UDP => dATP/dGTP/dCTP/dUTP (module M00053, complete in this genome):
1) ADP => dADP. dADP + Thioredoxin disulfide + H2O <=> Thioredoxin + ADP (R02017, EC 1.17.4.1). Catalysed by ribonucleoside-diphosphate reductase alpha chain: nrdE (DIP1867); ribonucleoside-diphosphate reductase beta chain: nrdF1 (DIP1865), nrdF2 (DIP1924).
2) dADP <=> dATP. ATP + dADP <=> ADP + dATP (R01137, EC 2.7.4.6). Catalysed by nucleoside-diphosphate kinase: ndk (DIP1783).
3) New starting compound: GDP => dGDP. dGDP + Thioredoxin disulfide + H2O <=> GDP + Thioredoxin (R02019, EC 1.17.4.1). Catalysed by ribonucleoside-diphosphate reductase alpha chain: nrdE; ribonucleoside-diphosphate reductase beta chain: nrdF1, nrdF2.
4) dGDP <=> dGTP. ATP + dGDP <=> ADP + dGTP (R01857, EC 2.7.4.6). Catalysed by nucleoside-diphosphate kinase: ndk.
5) New starting compound: CDP => dCDP. dCDP + Thioredoxin disulfide + H2O <=> Thioredoxin + CDP (R02024, EC 1.17.4.1). Catalysed by ribonucleoside-diphosphate reductase alpha chain: nrdE; ribonucleoside-diphosphate reductase beta chain: nrdF1, nrdF2.
6) dCDP <=> dCTP. ATP + dCDP <=> ADP + dCTP (R02326, EC 2.7.4.6). Catalysed by nucleoside-diphosphate kinase: ndk.
7) New starting compound: UDP <=> dUDP. dUDP + Thioredoxin disulfide + H2O <=> Thioredoxin + UDP (R02018, EC 1.17.4.1). Catalysed by ribonucleoside-diphosphate reductase alpha chain: nrdE; ribonucleoside-diphosphate reductase beta chain: nrdF1, nrdF2.
8) dUDP <=> dUTP. ATP + dUDP <=> ADP + dUTP (R02331, EC 2.7.4.6). Catalysed by nucleoside-diphosphate kinase: ndk.

Pyrimidine deoxyribonucleotide biosynthesis, UDP => dTTP (module M00938, complete in this genome):
1) UDP <=> dUDP. Reaction R02018 (nrdE, nrdF1, nrdF2), as in step 7 of module M00053.
2) dUDP <=> dUTP. Reaction R02331 (ndk), as in step 8 of module M00053.
3) dUTP => dUMP. dUTP + H2O <=> dUMP + Diphosphate (R02100, EC 3.6.1.23). Catalysed by dUTP diphosphatase: dut (DIP1400).
4) dUMP => dTMP. dUMP + 5,10-Methylenetetrahydrofolate <=> Dihydrofolate + dTMP (R02101, EC 2.1.1.45). Catalysed by thymidylate synthase: thyA (DIP0825). Alternatively: 5,10-Methylenetetrahydrofolate + dUMP + NADPH + H+ <=> Tetrahydrofolate + dTMP + NADP+ (R06613, EC 2.1.1.148). Catalysed by thymidylate synthase (FAD): DIP1465.
5) dTMP => dTDP. ATP + dTMP <=> ADP + dTDP (R02094, EC 2.7.4.9). Catalysed by dTMP kinase: DIP0693.
6) dTDP <=> dTTP. ATP + dTDP <=> ADP + dTTP (R02093, EC 2.7.4.6). Catalysed by nucleoside-diphosphate kinase: ndk.

Guanine ribonucleotide biosynthesis, IMP => GDP,GTP (module M00050, complete in this genome):
1) IMP => Xanthosine 5'-phosphate. IMP + NAD+ + H2O <=> Xanthosine 5'-phosphate + NADH + H+ (R01130, EC 1.1.1.205). Catalysed by IMP dehydrogenase: guaB (DIP0580), DIP0581.
2) Xanthosine 5'-phosphate => GMP. ATP + Xanthosine 5'-phosphate + Ammonia <=> AMP + Diphosphate + GMP (R01230, EC 6.3.5.2). Catalysed by GMP synthase (glutamine-hydrolysing): guaA (DIP0595), DIP1285. Alternatively: ATP + Xanthosine 5'-phosphate + L-Glutamine + H2O <=> AMP + Diphosphate + GMP + L-Glutamate (R01231, EC 6.3.5.2). Catalysed by GMP synthase (glutamine-hydrolysing): guaA, DIP1285.
3) GMP <=> GDP. ATP + GMP <=> ADP + GDP (R00332, EC 2.7.4.8). Catalysed by guanylate kinase: gmk (DIP1328).
4) GDP <=> GTP. ATP + GDP <=> ADP + GTP (R00330, EC 2.7.4.6). Catalysed by nucleoside-diphosphate kinase: ndk.

Adenine ribonucleotide biosynthesis, IMP => ADP,ATP (module M00049, complete in this genome):
1) IMP => N6-(1,2-Dicarboxyethyl)-AMP. GTP + IMP + L-Aspartate <=> GDP + Orthophosphate + N6-(1,2-Dicarboxyethyl)-AMP (R01135, EC 6.3.4.4). Catalysed by adenylosuccinate synthase: purA (DIP2063).
2) N6-(1,2-Dicarboxyethyl)-AMP => AMP. N6-(1,2-Dicarboxyethyl)-AMP <=> Fumarate + AMP (R01083, EC 4.3.2.2). Catalysed by adenylosuccinate lyase: purB (DIP1928).
3) AMP <=> ADP. ATP + AMP <=> 2 ADP (R00127, EC 2.7.4.3). Catalysed by adenylate kinase: adk (DIP0541).
4) ADP <=> ATP. ATP + NDP <=> ADP + Nucleoside triphosphate (R00331, EC 2.7.4.6). Catalysed by nucleoside-diphosphate kinase: ndk.

Adenine ribonucleotide degradation, AMP => Urate (module M00958, partly present):
1) AMP => IMP. Reaction R00181. No gene is listed for this step.
2) IMP => Inosine. IMP + H2O <=> Inosine + Orthophosphate (R01126, EC 3.1.3.5). Catalysed by 5'-nucleotidase: DIP1693.
3) From the substrate of step 1: AMP => Adenosine. AMP + H2O <=> Adenosine + Orthophosphate (R00183, EC 3.1.3.5). Catalysed by 5'-nucleotidase: DIP1693.
4) Adenosine => Inosine. Adenosine + H2O <=> Inosine + Ammonia (R01560, EC 3.5.4.4). Catalysed by adenosine deaminase: DIP0638; purine-nucleoside/S-methyl-5'-thioadenosine phosphorylase / adenosine deaminase: DIP1594.
5) Inosine <=> Hypoxanthine. Inosine + Orthophosphate <=> Hypoxanthine + alpha-D-Ribose 1-phosphate (R01863, EC 2.4.2.1). Catalysed by purine-nucleoside phosphorylase: deoD (DIP0271); purine-nucleoside/S-methyl-5'-thioadenosine phosphorylase / adenosine deaminase: DIP1594.
6) Hypoxanthine => Xanthine. Reaction R01768 or R01769. No gene is listed for this step.
7) Xanthine => Urate. Reaction R02103 or R02107. No gene is listed for this step.

Pyrimidine ribonucleotide biosynthesis, UMP => UDP/UTP,CDP/CTP (module M00052, partly present):
1) UMP <=> UDP. ATP + UMP <=> ADP + UDP (R00158, EC 2.7.4.22). Catalysed by uridylate kinase: pyrH (DIP1506).
2) UDP <=> UTP. ATP + UDP <=> ADP + UTP (R00156, EC 2.7.4.6). Catalysed by nucleoside-diphosphate kinase: ndk.
3) UTP => CTP. Reaction R00571 or R00573. No gene is listed for this step.
4) CTP <=> CDP. ATP + CDP <=> ADP + CTP (R00570, EC 2.7.4.6). Catalysed by nucleoside-diphosphate kinase: ndk.

Guanine ribonucleotide degradation, GMP => Urate (module M00959, partly present):
1) GMP => Guanosine. GMP + H2O <=> Guanosine + Orthophosphate (R01227, EC 3.1.3.5). Catalysed by 5'-nucleotidase: DIP1693.
2) Guanosine <=> Guanine. Guanosine + Orthophosphate <=> Guanine + alpha-D-Ribose 1-phosphate (R02147, EC 2.4.2.1). Catalysed by purine-nucleoside phosphorylase: deoD; purine-nucleoside/S-methyl-5'-thioadenosine phosphorylase / adenosine deaminase: DIP1594.
3) Guanine => Xanthine. Reaction R01676. No gene is listed for this step.
4) Xanthine => Urate. Reaction R02103 or R02107. No gene is listed for this step.

Further reactions:
  Adenine <=> AMP. AMP + Diphosphate <=> Adenine + 5-Phospho-alpha-D-ribose 1-diphosphate (R00190, EC 2.4.2.7). Catalysed by adenine phosphoribosyltransferase: apt (DIP1369).
  Hypoxanthine => IMP. IMP + Diphosphate <=> Hypoxanthine + 5-Phospho-alpha-D-ribose 1-diphosphate (R01132, EC 2.4.2.8). Catalysed by hypoxanthine phosphoribosyltransferase: hpt (DIP2003).
  dGTP => Deoxyguanosine. dGTP + H2O <=> Deoxyguanosine + Triphosphate (R01856, EC 3.1.5.1). Catalysed by dGTPase: DIP1703.
  dGMP => Deoxyguanosine. dGMP + H2O <=> Deoxyguanosine + Orthophosphate (R01968, EC 3.1.3.5). Catalysed by 5'-nucleotidase: DIP1693.
  Deoxyguanosine <=> Guanine. Deoxyguanosine + Orthophosphate <=> Guanine + 2-Deoxy-D-ribose 1-phosphate (R01969, EC 2.4.2.1). Catalysed by purine-nucleoside phosphorylase: deoD.
  Guanine => GMP. GMP + Diphosphate <=> Guanine + 5-Phospho-alpha-D-ribose 1-diphosphate (R01229, EC 2.4.2.8). Catalysed by hypoxanthine phosphoribosyltransferase: hpt.
  dGMP <=> dGDP. ATP + dGMP <=> ADP + dGDP (R02090, EC 2.7.4.8). Catalysed by guanylate kinase: gmk.
  Uracil => UMP. UMP + Diphosphate <=> Uracil + 5-Phospho-alpha-D-ribose 1-diphosphate (R00966, EC 2.4.2.9). Catalysed by uracil phosphoribosyltransferase: upp (DIP0642); pyrimidine operon attenuation protein / uracil phosphoribosyltransferase: pyrR (DIP1335).
  UMP => Uridine. UMP + H2O <=> Uridine + Orthophosphate (R00963, EC 3.1.3.5). Catalysed by 5'-nucleotidase: DIP1693.
  Uridine => Uracil. Uridine + H2O <=> Uracil + D-Ribose (R01080, EC 3.2.2.3). Catalysed by inosine/uridine nucleosidase: iunH (DIP1753).
  CMP => Cytidine. CMP + H2O <=> Cytidine + Orthophosphate (R00511, EC 3.1.3.5). Catalysed by 5'-nucleotidase: DIP1693.
  CMP <=> CDP. ATP + CMP <=> ADP + CDP (R00512, EC 2.7.4.25). Catalysed by CMP/dCMP kinase: cmk (DIP1196).
  dUMP => dUDP. ATP + dUMP <=> ADP + dUDP (R02098, EC 2.7.4.9). Catalysed by dTMP kinase: DIP0693.
  dUMP => Deoxyuridine. dUMP + H2O <=> Deoxyuridine + Orthophosphate (R02102, EC 3.1.3.5). Catalysed by 5'-nucleotidase: DIP1693.
  dCMP => Deoxycytidine. dCMP + H2O <=> Deoxycytidine + Orthophosphate (R01664, EC 3.1.3.5). Catalysed by 5'-nucleotidase: DIP1693.
  dCMP <=> dCDP. ATP + dCMP <=> ADP + dCDP (R01665, EC 2.7.4.25). Catalysed by CMP/dCMP kinase: cmk.
  dCTP => dUTP. dCTP + H2O <=> dUTP + Ammonia (R02325, EC 3.5.4.13). Catalysed by dCTP deaminase: dcd (DIP2142).
  dTMP => Thymidine. dTMP + H2O <=> Thymidine + Orthophosphate (R01569, EC 3.1.3.5). Catalysed by 5'-nucleotidase: DIP1693.
  dTTP => dTMP. dTTP + H2O <=> dTMP + Diphosphate (R11323, EC 3.6.1.-). Catalysed by nucleoside triphosphate pyrophosphatase: DIP0654.
  Inosine => Hypoxanthine. Inosine + H2O <=> Hypoxanthine + D-Ribose (R01770, EC 3.2.2.1, 3.2.2.2). Catalysed by purine nucleosidase: DIP2340; inosine/uridine nucleosidase: iunH.
  Adenosine => Adenine. Adenosine + H2O <=> Adenine + D-Ribose (R01245, EC 3.2.2.1). Catalysed by purine nucleosidase: DIP2340.
  Adenosine <=> Adenine. Adenosine + Orthophosphate <=> Adenine + alpha-D-Ribose 1-phosphate (R01561, EC 2.4.2.1). Catalysed by purine-nucleoside phosphorylase: deoD; purine-nucleoside/S-methyl-5'-thioadenosine phosphorylase / adenosine deaminase: DIP1594.
  Xanthine => Xanthosine 5'-phosphate. Xanthosine 5'-phosphate + Diphosphate <=> Xanthine + 5-Phospho-alpha-D-ribose 1-diphosphate (R02142, EC 2.4.2.8). Catalysed by hypoxanthine phosphoribosyltransferase: hpt.
  Xanthosine 5'-phosphate => Xanthosine. Xanthosine 5'-phosphate + H2O <=> Xanthosine + Orthophosphate (R02719, EC 3.1.3.5). Catalysed by 5'-nucleotidase: DIP1693.
  Xanthosine => Xanthine. Xanthosine + H2O <=> Xanthine + D-Ribose (R02143, EC 3.2.2.1). Catalysed by purine nucleosidase: DIP2340.
  Xanthosine <=> Xanthine. Xanthosine + Orthophosphate <=> Xanthine + alpha-D-Ribose 1-phosphate (R02297, EC 2.4.2.1). Catalysed by purine-nucleoside phosphorylase: deoD.
  ATP => dATP. ATP + Formate <=> dATP + CO2 + H2O (R11634, EC 1.1.98.6). Catalysed by ribonucleoside-triphosphate reductase (formate): DIP0465.
  GTP => dGTP. GTP + Formate <=> dGTP + CO2 + H2O (R11633, EC 1.1.98.6). Catalysed by ribonucleoside-triphosphate reductase (formate): DIP0465.
  UTP => UMP. UTP + H2O <=> UMP + Diphosphate (R00662, EC 3.6.1.-). Catalysed by nucleoside triphosphate pyrophosphatase: DIP0654.
  UTP => dUTP. UTP + Formate <=> dUTP + CO2 + H2O (R11635, EC 1.1.98.6). Catalysed by ribonucleoside-triphosphate reductase (formate): DIP0465.
  CTP => CMP. CTP + H2O <=> CMP + Diphosphate (R00515, EC 3.6.1.-). Catalysed by nucleoside triphosphate pyrophosphatase: DIP0654.
  CTP => dCTP. CTP + Formate <=> dCTP + CO2 + H2O (R11636, EC 1.1.98.6). Catalysed by ribonucleoside-triphosphate reductase (formate): DIP0465.
  Guanosine => Guanine. Guanosine + H2O <=> Guanine + D-Ribose (R01677, EC 3.2.2.1). Catalysed by purine nucleosidase: DIP2340.
  XTP => Xanthosine 5'-phosphate. XTP + H2O <=> Xanthosine 5'-phosphate + Diphosphate (R02720, EC 3.6.1.66). Catalysed by XTP/dITP diphosphohydrolase: DIP1850.
  dIDP <=> dITP. ATP + dIDP <=> ADP + dITP (R03530, EC 2.7.4.6). Catalysed by nucleoside-diphosphate kinase: ndk.
  dITP => 2'-Deoxyinosine 5'-phosphate. dITP + H2O <=> 2'-Deoxyinosine 5'-phosphate + Diphosphate (R03531, EC 3.6.1.66). Catalysed by XTP/dITP diphosphohydrolase: DIP1850.
  2'-Deoxyinosine 5'-phosphate => Deoxyinosine. 2'-Deoxyinosine 5'-phosphate + H2O <=> Deoxyinosine + Orthophosphate (R12958, EC 3.1.3.5). Catalysed by 5'-nucleotidase: DIP1693.
  Deoxyinosine <=> Hypoxanthine. Deoxyinosine + Orthophosphate <=> Hypoxanthine + 2-Deoxy-D-ribose 1-phosphate (R02748, EC 2.4.2.1). Catalysed by purine-nucleoside phosphorylase: deoD.
  IDP <=> ITP. ATP + IDP <=> ADP + ITP (R00722, EC 2.7.4.6). Catalysed by nucleoside-diphosphate kinase: ndk.
  dAMP <=> dADP. ATP + dAMP <=> ADP + dADP (R01547, EC 2.7.4.3). Catalysed by adenylate kinase: adk.
  dAMP => Deoxyadenosine. dAMP + H2O <=> Deoxyadenosine + Orthophosphate (R02088, EC 3.1.3.5). Catalysed by 5'-nucleotidase: DIP1693.
  Deoxyadenosine => Deoxyinosine. Deoxyadenosine + H2O <=> Deoxyinosine + Ammonia (R02556, EC 3.5.4.4). Catalysed by adenosine deaminase: DIP0638.
  Deoxyadenosine <=> Adenine. Deoxyadenosine + Orthophosphate <=> Adenine + 2-Deoxy-D-ribose 1-phosphate (R02557, EC 2.4.2.1). Catalysed by purine-nucleoside phosphorylase: deoD.

Modules complete in this genome:
  Adenine ribonucleotide biosynthesis, IMP => ADP,ATP (M00049)
  Guanine ribonucleotide biosynthesis, IMP => GDP,GTP (M00050)
  Deoxyribonucleotide biosynthesis, ADP/GDP/CDP/UDP => dATP/dGTP/dCTP/dUTP (M00053)
  Pyrimidine deoxyribonucleotide biosynthesis, UDP => dTTP (M00938)
